Pathway: Toluene degradation - Pseudomonas sp. HN11
KEGG pathway pshn00623
Organism: Pseudomonas sp. HN11 (Prokaryotes > Bacteria > other Gammaproteobacteria > Pseudomonas)
Derived from the reference map by orthology, which does not show that the pathway is active here.
Only part of this genome's gene assignments is listed here.
Class: Metabolism > Xenobiotics biodegradation and metabolism

Reactions:
* 4-Methylcatechol => 3-Methyl-cis,cis-hexadienedioate. 4-Methylcatechol + Oxygen <=> 3-Methyl-cis,cis-hexadienedioate (R05299, EC 1.13.11.1). Catalysed by catechol 1,2-dioxygenase: catA (LVW35_24105).
